One subsystem of Streptococcus_parasanguinis (ChildrenGutMicrobialGEMs), a genome-scale metabolic model of Streptococcus parasanguinis: 6 reactions.

1. Undecaprenyl-diphosphate phosphohydrolase, EC 3.6.1.27
   H2O + Bactoprenyl diphosphate => H+ + Phosphate + Undecaprenylphosphate  (cytosol)

2. UDPMurAc(oyl-L-Ala-D-gamma-Glu-L-Lys-D-Ala-D-Ala):undecaprenyl-, EC 2.7.8.13
   UDP-N-acetylmuramoyl-L-alanyl-D-glutamyl-6-carboxy-L-lysyl-D-alanyl- D-alanine + Undecaprenylphosphate <=> UMP + Undecaprenyl-diphospho-N-acetylmuramoyl-L-alanyl-D-glutamyl-meso-2-6-diaminopimeloyl-D-alanyl-D-alanine  (cytosol)

3. UDPMurAc(oyl-L-Ala-D-gamma-Glu-L-Lys-D-Ala-D-Ala):undecaprenyl-, EC 2.7.8.13
   Undecaprenylphosphate + UDPMurAc(oyl-L-Ala-D-gamma-Glu-L-Lys-D-Ala-D-Ala) <=> UMP + MurAc(oyl-L-Ala-D-gamma-Glu-L-Lys-D-Ala-D-Ala)-diphospho- undecaprenol  (cytosol)

4. UDP-N-acetylglucosamine-N-acetylmuramyl-(pentapeptide)pyrophosphoryl-undecaprenol N-acetylglucosamine transferase, EC 2.4.1.227
   UDP-N-acetylglucosamine + MurAc(oyl-L-Ala-D-gamma-Glu-L-Lys-D-Ala-D-Ala)-diphospho- undecaprenol <=> UDP + Undecaprenyl-diphospho-N-acetylmuramoyl-(N-acetylglucosamine)-L-alanyl-gamma-D-glutamyl-L-lysyl-D-alanyl-D-alanine  (cytosol)

5. Undecaprenyl-diphospho-N-acetylmuramoyl-(N-acetylglucosamine)-, EC 6.3.1.2
   ATP + NH3 + Undecaprenyl-diphospho-N-acetylmuramoyl-(N-acetylglucosamine)-L-alanyl-gamma-D-glutamyl-L-lysyl-D-alanyl-D-alanine => H+ + ADP + Phosphate + Undecaprenyl-diphospho-N-acetylmuramoyl-(N-acetylglucosamine)-L-alanyl-D-isoglutaminyl-L-lysyl-D-alanyl-D-alanine  (cytosol)

6. UDP-N-acetylglucosamine-N-acetylmuramyl-(pentapeptide)pyrophosphoryl-undecaprenol N-acetylglucosamine transferase, EC 2.4.1.227
   UDP-N-acetylglucosamine + Undecaprenyl-diphospho-N-acetylmuramoyl-L-alanyl-D-glutamyl-meso-2-6-diaminopimeloyl-D-alanyl-D-alanine <=> UDP + Undecaprenyl-diphospho-N-acetylmuramoyl--N-acetylglucosamine-L-ala-D-glu-meso-2-6-diaminopimeloyl-D-ala-D-ala  (cytosol)

Subsystem: Peptidoglycan biosynthesis